Ubiquinone and other terpenoid-quinone biosynthesis in Citrus sinensis
Subsystem of Citrus_sinensis_SEED_model (dengxiao01/model_contorl), a genome-scale metabolic model of Citrus sinensis. It holds 21 reactions and 16 genes.
The model file names no subsystems; reactions are grouped by the subsystem or pathway that their identifiers have in BiGG, VMH, KEGG or MetaCyc, so a group may be only a fragment of its pathway.

reaction | equation | compartment | EC | gene rule | PMID
L-Tyrosine:2-oxoglutarate aminotransferase | 2-Oxoglutarate + L-Tyrosine ⇌ L-Glutamate + p-hydroxyphenylpyruvate | cytosol_0 | 2.6.1.1, 2.6.1.5, 2.6.1.57 | orange1.1g018820m or orange1.1g015435m or orange1.1g013839m or orange1.1g012095m or orange1.1g047180m or orange1.1g012238m | -
4 Hydroxyphenylpyruvate oxygen oxidoreductase hydroxylating decarboxylating | O2 + p-hydroxyphenylpyruvate → CO2 + Homogentisate | cytosol_0 | 1.13.11.27 | orange1.1g013898m | -
L-Tyrosine:2-oxoglutarate aminotransferase | 2-Oxoglutarate + L-Tyrosine ⇌ L-Glutamate + p-hydroxyphenylpyruvate | stroma_0 | 2.6.1.1, 2.6.1.5, 2.6.1.57 | (orange1.1g018820m or orange1.1g015435m or orange1.1g013839m or orange1.1g012095m or orange1.1g047180m or orange1.1g012238m) or orange1.1g014492m or (orange1.1g014603m or orange1.1g014936m) | -
4 Hydroxyphenylpyruvate oxygen oxidoreductase hydroxylating decarboxylating d0 | O2 + p-hydroxyphenylpyruvate → CO2 + Homogentisate | stroma_0 | 1.13.11.27 | orange1.1g013898m | -
all-trans-nonaprenyl-diphosphate:homogentisate nonaprenyltransferase(decarboxylating) | Homogentisate + Solanesyl diphosphate → CO2 + PPi + 2-Methyl-6-solanyl-1,4-benzoquinol | stroma_0 | 2.5.1.-, 2.5.1.117 | orange1.1g017235m | -
L-Tyrosine:2-oxoglutarate aminotransferase | 2-Oxoglutarate + L-Tyrosine ⇌ L-Glutamate + p-hydroxyphenylpyruvate | mitochondria_0 | 2.6.1.1, 2.6.1.5, 2.6.1.57 | orange1.1g018820m or orange1.1g015435m or orange1.1g013839m or orange1.1g012095m or orange1.1g047180m or orange1.1g012238m | -
L-Tyrosine:2-oxoglutarate aminotransferase | 2-Oxoglutarate + L-Tyrosine ⇌ L-Glutamate + p-hydroxyphenylpyruvate | peroxisome_0 | 2.6.1.1, 2.6.1.5, 2.6.1.57 | orange1.1g018820m or orange1.1g015435m or orange1.1g013839m or orange1.1g012095m or orange1.1g047180m or orange1.1g012238m | -
Chorismate hydroxymutase | Chorismate ⇌ Isochorismate | stroma_0 | 5.4.4.2, 5.4.99.6 | unknown gene | -
2 succinyl 5 enolpyruvyl 6 hydroxy 3 cyclohexene 1 carboxylate synthase d0 | 2-Oxoglutarate + H+ + Isochorismate → CO2 + 2-Succinyl-5-enolpyruvyl-6-hydroxy-3-cyclohexene-1-carboxylate | stroma_0 | 2.2.1.9 | unknown gene | -
2-succinyl-6-hydroxy-2,4-cyclohexadiene-1-carboxylate synthase | 2-Succinyl-5-enolpyruvyl-6-hydroxy-3-cyclohexene-1-carboxylate → Pyruvate + SHCHC | stroma_0 | 4.2.99.20 | unknown gene | -
1R 6R 6 hydroxy 2 succinylcyclohexa 2 4 diene 1 carboxylate hydrolyase 2 succinylbenzoate forming d0 | SHCHC → H2O + Succinylbenzoate | stroma_0 | 4.2.1.113 | unknown gene | -
trans-cinnamate,NADPH:oxygen oxidoreductase (4-hydroxylating) | NADPH + O2 + H+ + (E)-Cinnamate → H2O + NADP + 4-Coumarate | cytosol_0 | 1.14.13.11 | orange1.1g012770m or orange1.1g021610m | -
4-Coumarate:CoA ligase (AMP-forming) | ATP + CoA + 4-Coumarate → PPi + AMP + H+ + 4-Coumaroyl-CoA | cytosol_0 | 6.2.1.12 | orange1.1g042783m or orange1.1g009077m | -
R08767 | H2O + NAD + CoA + 4-Coumaroyl-CoA ⇌ NADH + Acetyl-CoA + 4-Hydroxybenzoyl-CoA | cytosol_0 | - | unknown gene | -
4-Hydroxybenzoyl-CoA hydrolase | H2O + 4-Hydroxybenzoyl-CoA → CoA + 2 H+ + 4-Hydroxybenzoate | cytosol_0 | 3.1.2.23 | unknown gene | -
trans-cinnamate,NADPH:oxygen oxidoreductase (4-hydroxylating) | NADPH + O2 + H+ + (E)-Cinnamate → H2O + NADP + 4-Coumarate | endoplasmic_Reticulum_0 | 1.14.13.11 | orange1.1g012770m or orange1.1g021610m | -
4 2 carboxyphenyl 4 oxobutanoyl CoA dehydratase cyclizing d0 | H+ + Succinylbenzoyl-CoA → H2O + 1,4-Dihydroxy-2-naphthoyl-CoA | stroma_0 | 4.1.3.36 | orange1.1g020093m | -
1 4 dihydroxy 2 naphthoyl CoA hydrolase d0 | H2O + 1,4-Dihydroxy-2-naphthoyl-CoA → CoA + H+ + 1-4-Dihydroxy-2-naphthoate | stroma_0 | 3.1.2.28 | unknown gene | -
4 2 carboxyphenyl 4 oxobutanoyl CoA dehydratase cyclizing x0 | H+ + Succinylbenzoyl-CoA → H2O + 1,4-Dihydroxy-2-naphthoyl-CoA | peroxisome_0 | 4.1.3.36 | orange1.1g020093m | -
1 4 dihydroxy 2 naphthoyl CoA hydrolase x0 | H2O + 1,4-Dihydroxy-2-naphthoyl-CoA → CoA + H+ + 1-4-Dihydroxy-2-naphthoate | peroxisome_0 | 3.1.2.28 | unknown gene | -
solanesyl-diphosphate:4-hydroxybenzoate nonaprenyltransferase | 4-Hydroxybenzoate + Solanesyl diphosphate → PPi + H+ + Nonaprenyl-4-hydroxybenzoate | mitochondria_0 | 2.5.1.39 | unknown gene | -

Genes: orange1.1g018820m, orange1.1g015435m, orange1.1g013839m, orange1.1g012095m, orange1.1g047180m, orange1.1g012238m, orange1.1g014492m, orange1.1g014603m, orange1.1g014936m, orange1.1g042783m, orange1.1g009077m, orange1.1g012770m, orange1.1g021610m, orange1.1g013898m, orange1.1g020093m, orange1.1g017235m